AGORA 1.03 Clostridium paraputrificum AGR2156: Sulfur metabolism
Organism: Clostridium paraputrificum AGR2156
3 reactions and 8 genes.

- H+ + NADPH + Oxidized thioredoxin <-> NADP+ + Reduced thioredoxin in the cytosol. Thioredoxin reductase (EC 1.8.1.9), encoded by g.208693.CDS.3461 or g.208693.CDS.2767 or g.208693.CDS.2827.
- 2 Reduced glutathione + thiosulfate(2-) <-> Oxidized glutathione + Hydrogen sulfide + Sulfite in the cytosol. Thiosulfate thiol sulfurtransferase, encoded by g.208693.CDS.242 or g.208693.CDS.3017 or g.208693.CDS.227 or g.208693.CDS.1025.
- 3 Oxidized ferredoxin + 3 H2O + Hydrogen sulfide <-> 3 Reduced ferredoxin + 2 H+ + Sulfite in the cytosol. Sulfite reductase (ferredoxin), encoded by g.208693.CDS.1935.

Genes: g.208693.CDS.1935, g.208693.CDS.3461, g.208693.CDS.2767, g.208693.CDS.2827, g.208693.CDS.242, g.208693.CDS.3017, g.208693.CDS.227, g.208693.CDS.1025